Purine metabolism in Porphyromonas gingivalis (strain ATCC 33277 / DSM 20709 / JCM 12257)
Subsystem of Path2Models BMID000000141833, a genome-scale metabolic model of Porphyromonas gingivalis (strain ATCC 33277 / DSM 20709 / JCM 12257). It holds 77 reactions and 79 genes.
The model assigns no subsystems; reactions are grouped by the KEGG pathway of their KEGG reaction, so a group may be only a fragment of its pathway. Arrows are two-way because the pipeline did not curate directions.

- H(+) + AMP + 5-phosphoribosyl diphosphate <=> ATP + D-ribose 5-phosphate in the intracellular. ATP:D-ribose-5-phosphate diphosphotransferase (EC 2.7.6.1), encoded by PGN_RS00700 or MetaCyc_GC9J_155_MONOMER.
- adenine + D-ribose 5-phosphate <=> AMP + H2O in the intracellular. AMP phosphoribohydrolase (EC 3.2.2.4), encoded by PGN_RS04800 or MetaCyc_GC9J_1033_MONOMER.
- hypoxanthine + D-ribose 5-phosphate <=> IMP(2-) + H2O in the intracellular. 5'-Inosinate phosphoribohydrolase (EC 3.2.2.12), encoded by PGN_RS03895.
- H(+) + IMP(2-) + L-aspartate(1-) + GTP <=> 2 H(+) + GDP(2-) + N(6)-(1,2-dicarboxylatoethyl)-AMP(4-) + phosphate in the intracellular. IMP:L-aspartate ligase (GDP-forming) (EC 6.3.4.4), encoded by PGN_RS07170 or MetaCyc_GC9J_1554_MONOMER.
- AMP + fumarate(2-) <=> N(6)-(1,2-dicarboxylatoethyl)-AMP(4-) in the intracellular. N6-(1,2-dicarboxyethyl)AMP AMP-lyase (fumarate-forming) (EC 4.3.2.2), encoded by purB or MetaCyc_GC9J_1256_MONOMER.
- thioredoxin + GDP(2-) <=> thioredoxin disulfide + H2O + dGDP in the intracellular. 2'-Deoxyguanosine 5'-diphosphate:oxidized-thioredoxin 2'-oxidoreductase (EC 1.17.4.1), encoded by PGN_RS05895 or MetaCyc_GC9J_1262_MONOMER.
- dGDP + ADP <=> ATP + dGMP(2-) in the intracellular. ATP:dGMP phosphotransferase (EC 2.7.4.12, 2.7.4.8), encoded by gmk.
- H2O + dGMP(2-) <=> 2'-deoxyguanosine + phosphate in the intracellular. 2'-Deoxyguanosine 5'-monophosphate phosphohydrolase (EC 3.1.3.2, 3.1.3.31, 3.1.3.5, 3.1.3.6, 3.6.1.11), encoded by surE.
- guanine + 2-deoxy-alpha-D-ribose 1-phosphate(2-) <=> 2'-deoxyguanosine + phosphate in the intracellular. Deoxyguanosine:orthophosphate ribosyltransferase (EC 2.4.2.1, 2.4.2.4), encoded by PGN_RS06745.
- H2O + dGTP(3-) <=> H(+) + triphosphate(4-) + 2'-deoxyguanosine in the intracellular. dGTP triphosphohydrolase (EC 3.1.5.1), encoded by PGN_RS09230 or MetaCyc_GC9J_2002_MONOMER.
- H(+) + dGMP(2-) + ADP <=> ATP + 2'-deoxyguanosine in the intracellular. ATP:deoxyguanosine 5'-phosphotransferase (EC 2.7.1.113, 2.7.1.74), encoded by surE.
- H2O + dGTP(3-) <=> H(+) + diphosphate(3-) + dGMP(2-) in the intracellular. 2'-Deoxyguanosine 5'-triphosphate diphosphohydrolase (EC 3.5.4.25, 3.6.1.-, 3.6.1.19, 3.6.1.23, 3.6.1.55, 3.6.1.56), encoded by mazG or PGN_RS02425.
- H2O + L-glutamine zwitterion + 5-phosphoribosyl diphosphate <=> diphosphate(3-) + 5-phosphonato-D-ribosylaminium(1-) + L-glutamate in the intracellular. 5-phosphoribosylamine:diphosphate phospho-alpha-D-ribosyltransferase (glutamate-amidating) (EC 2.4.2.14), encoded by PGN_RS06905 or MetaCyc_GC9J_283_MONOMER or MetaCyc_GC9J_1494_MONOMER.
- H2O + 5'-xanthylate(2-) + ATP + L-glutamine zwitterion <=> 2 H(+) + diphosphate(3-) + GMP(3-) + AMP + L-glutamate in the intracellular. Xanthosine-5'-phosphate:L-glutamine amido-ligase (AMP-forming) (EC 6.3.4.1, 6.3.5.2), encoded by guaA or MetaCyc_GC9J_658_MONOMER.
- H2O + ATP + L-glutamine zwitterion + N(2)-formyl-N(1)-(5-phospho-D-ribosyl)glycinamide(2-) <=> H(+) + 2-(Formamido)-N1-(5-prime-phosphoribosyl)acetamidine + ADP + L-glutamate + phosphate in the intracellular. 5'-Phosphoribosylformylglycinamide:L-glutamine amido-ligase (ADP-forming) (EC 6.3.5.3), encoded by purL or MetaCyc_GC9J_1719_MONOMER.
- H(+) + ATP + 2-(Formamido)-N1-(5-prime-phosphoribosyl)acetamidine <=> H(+) + 5-amino-1-(5-phosphonato-D-ribosyl)imidazol-3-ium + ADP + phosphate in the intracellular. 2-(Formamido)-N1-(5-phosphoribosyl)acetamidine cyclo-ligase (ADP-forming) (EC 6.3.3.1), encoded by PGN_RS09575 or MetaCyc_GC9J_2078_MONOMER.
- 2 H(+) + 5-amino-1-(5-phosphonato-D-ribosyl)imidazole-4-carboxylate <=> CO(2) + 5-amino-1-(5-phosphonato-D-ribosyl)imidazol-3-ium in the intracellular. 1-(5-phospho-D-ribosyl)-5-amino-4-imidazolecarboxylate carboxy-lyase (EC 4.1.1.21), encoded by MetaCyc_GC9J_1030_MONOMER.
- 2 H(+) + 5-carboxylatoamino-1-(5-O-phosphonato-D-ribosyl)imidazole(3-) + ADP + phosphate <=> ATP + 5-amino-1-(5-phosphonato-D-ribosyl)imidazol-3-ium + bicarbonate in the intracellular. 5-amino-1-(5-phospho-D-ribosyl)imidazole:carbon-dioxide ligase (ADP-forming) (EC 6.3.4.18), no gene assigned.
- 2 H(+) + diphosphate(3-) + GMP(3-) + AMP <=> NH4(+) + 5'-xanthylate(2-) + ATP in the intracellular. Xanthosine-5'-phosphate:ammonia ligase (AMP-forming) (EC 6.3.4.1, 6.3.5.2), encoded by guaA or MetaCyc_GC9J_658_MONOMER.
- H(+) + H2O + guanine <=> NH4(+) + 9H-xanthine in the intracellular. Guanine aminohydrolase (EC 3.5.4.3), encoded by MetaCyc_GC9J_1456_MONOMER.
- H(+) + H2O + 2'-deoxyadenosine <=> NH4(+) + 2'-deoxyinosine in the intracellular. Deoxyadenosine aminohydrolase (EC 3.5.4.17, 3.5.4.4), encoded by MetaCyc_GC9J_793_MONOMER.
- hypoxanthine + 2-deoxy-alpha-D-ribose 1-phosphate(2-) <=> phosphate + 2'-deoxyinosine in the intracellular. Deoxyinosine:orthophosphate ribosyltransferase (EC 2.4.2.1, 2.4.2.4), encoded by PGN_RS06745.
- H(+) + H2O + adenosine <=> NH4(+) + inosine in the intracellular. Adenosine aminohydrolase (EC 3.5.4.4), encoded by MetaCyc_GC9J_793_MONOMER.
- inosine + phosphate <=> IMP(2-) + H2O in the intracellular. Inosine 5'-monophosphate phosphohydrolase (EC 3.1.3.1, 3.1.3.31, 3.1.3.5), encoded by surE.
- H(+) + NADH(2-) + 5'-xanthylate(2-) <=> IMP(2-) + H2O + NAD(+) in the intracellular. IMP:NAD+ oxidoreductase (EC 1.1.1.205), encoded by PGN_RS06920 or MetaCyc_GC9J_1498_MONOMER.
- hypoxanthine + 5-phosphoribosyl diphosphate <=> diphosphate(3-) + IMP(2-) in the intracellular. IMP:diphosphate phospho-D-ribosyltransferase (EC 2.4.2.8), encoded by PGN_RS03895 or MetaCyc_GC9J_202_MONOMER or MetaCyc_GC9J_842_MONOMER.
- H2O + ITP(3-) <=> H(+) + diphosphate(3-) + IMP(2-) in the intracellular. Inosine 5'-triphosphate pyrophosphohydrolase (EC 3.6.1.-, 3.6.1.19, 3.6.1.8), encoded by mazG or PGN_RS02425.
- IMP(2-) + H2O <=> 5-formamido-1-(5-phospho-D-ribosyl)imidazole-4-carboxamide(2-) in the intracellular. IMP 1,2-hydrolase (decyclizing) (EC 2.1.2.3, 3.5.4.10), encoded by purH or MetaCyc_GC9J_894_MONOMER.
- 10-formyltetrahydrofolate(2-) + 5-amino-1-(5-phospho-D-ribosyl)imidazole-4-carboxamide(2-) <=> 5-formamido-1-(5-phospho-D-ribosyl)imidazole-4-carboxamide(2-) + (6S)-5,6,7,8-tetrahydrofolate in the intracellular. 10-Formyltetrahydrofolate:5'-phosphoribosyl-5-amino-4-imidazolecarboxamide formyltransferase (EC 2.1.2.3), encoded by purH or PGN_RS05320 or purN or MetaCyc_GC9J_894_MONOMER.
- ATP + 5-amino-1-(5-phospho-D-ribosyl)imidazole-4-carboxamide(2-) + formate <=> 5-formamido-1-(5-phospho-D-ribosyl)imidazole-4-carboxamide(2-) + ADP + phosphate in the intracellular. 5-formaminoimidazole-4-carboxamide-1-beta-D-ribofuranosyl 5'-monophosphate synthetase (EC 6.3.4.-), encoded by purH.
- H(+) + N(2)-formyl-N(1)-(5-phospho-D-ribosyl)glycinamide(2-) + (6S)-5,6,7,8-tetrahydrofolate <=> 10-formyltetrahydrofolate(2-) + N(1)-(5-phospho-D-ribosyl)glycinamide(1-) in the intracellular. 10-Formyltetrahydrofolate:5'-phosphoribosylglycinamide formyltransferase (EC 2.1.2.2), encoded by purN or purH or PGN_RS05320 or MetaCyc_GC9J_1759_MONOMER.
- H(+) + N(1)-(5-phospho-D-ribosyl)glycinamide(1-) + ADP + phosphate <=> glycine + ATP + 5-phosphonato-D-ribosylaminium(1-) in the intracellular. 5-Phospho-D-ribosylamine:glycine ligase (ADP-forming) (EC 6.3.4.13), encoded by purD or MetaCyc_GC9J_1182_MONOMER.
- glycine + 5-formimidoyltetrahydrofolate(2-) <=> N-formimidoylglycine zwitterion + (6S)-5,6,7,8-tetrahydrofolate in the intracellular. 5-Formiminotetrahydrofolate:glycine N-formiminotransferase (EC 2.1.2.4), encoded by ftcD.
- ATP + A 3'-phosphopolynucleotide <=> diphosphate(3-) + A 3'-phosphopolynucleotide in the intracellular. ATP:polynucleotide adenylyltransferase (EC 2.7.7.19, 2.7.7.48, 2.7.7.6), encoded by rpoC or rpoB or PGN_RS08730.
- A 3'-phosphopolynucleotide + phosphate <=> A 3'-phosphopolynucleotide + ADP in the intracellular. polyribonucleotide:phosphate adenylyltransferase (EC 2.7.7.8), encoded by PGN_RS03780.
- A 3'-phosphopolynucleotide + phosphate <=> GDP(2-) + A 3'-phosphopolynucleotide in the intracellular. polyribonucleotide:phosphate guanylyltransferase (EC 2.7.7.8), encoded by PGN_RS03780.
- A 3'-phosphopolynucleotide + GTP <=> diphosphate(3-) + A 3'-phosphopolynucleotide in the intracellular. GTP:RNA guanylyltransferase (DNA-directed) (EC 2.7.7.48, 2.7.7.6), encoded by rpoC or rpoB or PGN_RS08730.
- diphosphate(3-) + DNA <=> dATP + DNA in the intracellular. Deoxyadenosine 5'-triphosphate:DNA deoxynucleotidyltransferase (DNA-directed) (EC 2.7.7.7), encoded by dnaE or PGN_RS01570 or PGN_RS04270 or holA or holB or polA or PGN_RS08470 or dnaN.
- thioredoxin + ATP <=> thioredoxin disulfide + H2O + dATP in the intracellular. 2'-Deoxyadenosine 5'-triphosphate:oxydized-thioredoxin 2'-oxidoreductase (EC 1.17.4.2), encoded by PGN_RS06650.
- ATP + dADP <=> dATP + ADP in the intracellular. ATP:dADP phosphotransferase (EC 2.7.4.6), no gene assigned.
- thioredoxin + ADP <=> thioredoxin disulfide + H2O + dADP in the intracellular. 2'-Deoxyadenosine 5'-diphosphate:oxidized-thioredoxin 2'-oxidoreductase (EC 1.17.4.1), encoded by PGN_RS05895 or MetaCyc_GC9J_1262_MONOMER.
- dADP + ADP <=> ATP + dAMP in the intracellular. ATP:dAMP phosphotransferase (EC 2.7.4.11, 2.7.4.3), encoded by PGN_RS03890.
- H2O + dAMP <=> 2'-deoxyadenosine + phosphate in the intracellular. 2'-Deoxyadenosine 5'-monophosphate phosphohydrolase (EC 3.1.3.5), encoded by surE.
- adenine + 2-deoxy-alpha-D-ribose 1-phosphate(2-) <=> 2'-deoxyadenosine + phosphate in the intracellular. Deoxyadenosine:orthophosphate ribosyltransferase (EC 2.4.2.1, 2.4.2.4), encoded by PGN_RS06745 or MetaCyc_GC9J_1192_MONOMER or MetaCyc_GC9J_1457_MONOMER.
- H(+) + dAMP + ADP <=> ATP + 2'-deoxyadenosine in the intracellular. ATP:deoxyadenosine 5'-phosphotransferase (EC 2.7.1.74, 2.7.1.76), encoded by surE.
- thioredoxin + GTP <=> thioredoxin disulfide + H2O + dGTP(3-) in the intracellular. 2'-Deoxyguanosine 5'-triphosphate:oxydized-thioredoxin 2'-oxidoreductase (EC 1.17.4.2), encoded by PGN_RS06650.
- diphosphate(3-) + DNA <=> dGTP(3-) + DNA in the intracellular. Deoxyguanosine 5'-triphosphate:DNA deoxynucleotidyltransferase (DNA-directed) (EC 2.7.7.7), encoded by dnaE or PGN_RS01570 or PGN_RS04270 or holA or holB or polA or PGN_RS08470 or dnaN.
- H(+) + ATP + dGDP <=> dGTP(3-) + ADP in the intracellular. ATP:dGDP phosphotransferase (EC 2.7.4.6), no gene assigned.
- 9H-xanthine + 5-phosphoribosyl diphosphate <=> diphosphate(3-) + 5'-xanthylate(2-) in the intracellular. XMP:pyrophosphate phosphoribosyltransferase (EC 2.4.2.22, 2.4.2.8), encoded by PGN_RS03895 or xpt or MetaCyc_GC9J_202_MONOMER.
- guanine + 5-phosphoribosyl diphosphate <=> diphosphate(3-) + GMP(3-) in the intracellular. GMP:diphosphate 5-phospho-alpha-D-ribosyltransferase (EC 2.4.2.22, 2.4.2.7, 2.4.2.8), encoded by PGN_RS03895 or xpt or MetaCyc_GC9J_202_MONOMER or MetaCyc_GC9J_842_MONOMER.
- guanosine + phosphate <=> GMP(3-) + H2O in the intracellular. Guanosine 5'-monophosphate phosphohydrolase (EC 3.1.3.1, 3.1.3.2, 3.1.3.25, 3.1.3.31, 3.1.3.5, 3.1.3.6, 3.6.1.11), encoded by surE or MetaCyc_GC9J_215_MONOMER.
- H(+) + GMP(3-) + ATP <=> GDP(2-) + ADP in the intracellular. ATP:GMP phosphotransferase (EC 2.7.4.8), encoded by gmk or MetaCyc_GC9J_1510_MONOMER.
- H(+) + GTP + ADP <=> ATP + GDP(2-) in the intracellular. ATP:GDP phosphotransferase (EC 2.7.4.6, 2.7.4.8), no gene assigned.
- H(+) + H2O + GTP <=> H(+) + GDP(2-) + phosphate in the intracellular. GTP phosphohydrolase (EC 3.6.1.15, 3.6.1.3, 3.6.1.5, 3.6.5.-, 3.6.5.1, 3.6.5.2, 3.6.5.3, 3.6.5.4, 3.6.5.5, 3.6.5.6, 3.6.5.n1), encoded by MetaCyc_GC9J_1054_MONOMER or MetaCyc_GC9J_840_MONOMER.
- H(+) + guanosine 3',5'-bis(diphosphate) + H2O <=> diphosphate(3-) + GDP(2-) in the intracellular. guanosine-3',5'-bis(diphosphate) 3'-diphosphohydrolase (EC 3.1.7.2), encoded by MetaCyc_GC9J_1811_MONOMER.
- H2O + GTP <=> H(+) + diphosphate(3-) + GMP(3-) in the intracellular. GTP diphosphohydrolase (diphosphate-forming) (EC 3.5.4.25, 3.6.1.19, 3.6.1.55, 3.6.1.8, 3.6.1.9), encoded by mazG or PGN_RS02425.
- H(+) + diphosphate(3-) + 5'-xanthylate(2-) <=> XTP(3-) + H2O in the intracellular. XTP pyrophosphohydrolase (EC 3.6.1.-, 3.6.1.19), encoded by mazG or PGN_RS02425.
- dITP + H2O <=> H(+) + diphosphate(3-) + dIMP in the intracellular. 2'-Deoxyinosine-5'-triphosphate pyrophosphohydrolase (EC 3.6.1.-, 3.6.1.19), encoded by mazG or PGN_RS02425.
- adenine + 5-phosphoribosyl diphosphate <=> diphosphate(3-) + AMP in the intracellular. AMP:diphosphate phospho-D-ribosyltransferase (EC 2.4.2.7, 2.4.2.8), encoded by MetaCyc_GC9J_202_MONOMER.
- H2O + 5'-xanthylate(2-) <=> xanthosine + phosphate in the intracellular. Xanthosine 5'-phosphate phosphohydrolase (EC 3.1.3.5), encoded by surE.
- 9H-xanthine + alpha-D-ribose 1-phosphate(2-) <=> xanthosine + phosphate in the intracellular. Xanthosine:orthophosphate ribosyltransferase (EC 2.4.2.-, 2.4.2.1), encoded by PGN_RS06745 or MetaCyc_GC9J_1192_MONOMER or MetaCyc_GC9J_1457_MONOMER.
- hypoxanthine + alpha-D-ribose 1-phosphate(2-) <=> inosine + phosphate in the intracellular. inosine:phosphate alpha-D-ribosyltransferase (EC 2.4.2.1, 2.4.2.15, 2.4.2.44), encoded by PGN_RS06745.
- (2S)-2-[5-amino-1-(5-O-phosphonato-beta-D-ribosyl)imidazole-4-carboxamido]succinate <=> 5-amino-1-(5-phospho-D-ribosyl)imidazole-4-carboxamide(2-) + fumarate(2-) in the intracellular. 1-(5'-Phosphoribosyl)-5-amino-4-(N-succinocarboxamide)-imidazole AMP-lyase (EC 4.3.2.2), encoded by purB or MetaCyc_GC9J_1256_MONOMER.
- H(+) + (2S)-2-[5-amino-1-(5-O-phosphonato-beta-D-ribosyl)imidazole-4-carboxamido]succinate + ADP + phosphate <=> ATP + L-aspartate(1-) + 5-amino-1-(5-phosphonato-D-ribosyl)imidazole-4-carboxylate in the intracellular. 1-(5-Phosphoribosyl)-5-amino-4-carboxyimidazole:L-aspartate ligase (ADP-forming) (EC 6.3.2.6), encoded by PGN_RS04680 or MetaCyc_GC9J_1006_MONOMER.
- 5-amino-1-(5-phosphonato-D-ribosyl)imidazole-4-carboxylate <=> 5-carboxylatoamino-1-(5-O-phosphonato-D-ribosyl)imidazole(3-) in the intracellular. 5-carboxyamino-1-(5-phospho-D-ribosyl)imidazole carboxymutase (EC 5.4.99.18), encoded by purE or MetaCyc_GC9J_1030_MONOMER.
- AMP + ATP <=> 2 ADP in the intracellular. ATP:AMP phosphotransferase (EC 2.7.4.3), encoded by PGN_RS03890 or MetaCyc_GC9J_841_MONOMER.
- 2 H(+) + guanosine 3',5'-bis(diphosphate) + phosphate <=> H(+) + guanosine 3'-diphosphate 5'-triphosphate + H2O in the intracellular. guanosine 3'-diphosphate 5'-triphosphate 5'-phosphohydrolase (EC 3.6.1.11, 3.6.1.40), encoded by PGN_RS01795.
- H(+) + AMP + guanosine 3'-diphosphate 5'-triphosphate <=> ATP + GTP in the intracellular. ATP:GTP 3'-diphosphotransferase (EC 2.7.6.5), encoded by PGN_RS02235 or PGN_RS08350 or MetaCyc_GC9J_485_MONOMER or MetaCyc_GC9J_1811_MONOMER.
- H2O + 2',3'-cyclic GMP <=> H(+) + 3'-GMP in the intracellular. 2',3'-Cyclic GMP 3'-nucleotidohydrolase (EC 3.1.4.16), encoded by PGN_RS01355.
- H2O + 2',3'-cyclic AMP <=> H(+) + 3'-AMP in the intracellular. 2',3'-Cyclic AMP 3'-nucleotidohydrolase (EC 3.1.4.16), encoded by PGN_RS01355.
- H2O + ATP <=> H(+) + ADP + phosphate in the intracellular. ATP phosphohydrolase (EC 3.6.3.6), encoded by PGN_RS08355 or PGN_RS08360 or PGN_RS08365 or PGN_RS08370 or PGN_RS08375 or PGN_RS08385.
- H(+) + AMP + ADP <=> adenosine + ATP in the intracellular. ATP:adenosine 5'-phosphotransferase (EC 2.7.1.20, 2.7.1.74), encoded by surE.
- adenosine + phosphate <=> AMP + H2O in the intracellular. Adenosine 5'-monophosphate phosphohydrolase (EC 3.1.3.1, 3.1.3.2, 3.1.3.31, 3.1.3.5, 3.1.3.6, 3.6.1.11, 3.6.1.5, 3.6.1.9), encoded by surE.
- adenosine + phosphate <=> adenine + alpha-D-ribose 1-phosphate(2-) in the intracellular. Adenosine:phosphate alpha-D-ribosyltransferase (EC 2.4.2.1, 2.4.2.28), encoded by PGN_RS06745 or MetaCyc_GC9J_1192_MONOMER or MetaCyc_GC9J_1457_MONOMER.
- H2O + adenosine <=> adenine + beta-D-ribose in the intracellular. Adenosine ribohydrolase (EC 3.2.2.1, 3.2.2.7, 3.2.2.8), encoded by PGN_RS06745.
- guanine + alpha-D-ribose 1-phosphate(2-) <=> guanosine + phosphate in the intracellular. guanosine:phosphate alpha-D-ribosyltransferase (EC 2.4.2.1, 2.4.2.15), encoded by PGN_RS06745.
- pyruvate + ATP <=> H(+) + ADP + phosphoenolpyruvate in the intracellular. ATP:pyruvate 2-O-phosphotransferase (EC 2.7.1.40), no gene assigned.